De Novo Triacylglycerol Biosynthesis TG(21:0/i-16:0/i-15:0) (PW162690)

Organism: Bos taurus
Category: Metabolic
Propagated by homology from PW036701

Reactions among these elements
1. Dihydroxyacetone phosphate + NADH => Glycerol 3-phosphate + NAD; catalysed by Glycerol-3-phosphate dehydrogenase [NAD(+)], cytoplasmic (GPD1)
2. Heneicosanoyl-CoA + Glycerol 3-phosphate => Coenzyme A + LysoPA(21:0/0:0); catalysed by Glycerol-3-phosphate acyltransferase (GNPAT)
3. LysoPA(21:0/0:0) + Isohexadecanoyl-CoA => Coenzyme A + PA(21:0/i-16:0); catalysed by 1-Acyl-sn-glycerol-3-phosphate acyltransferase (AGPAT1)
4. PA(21:0/i-16:0) + Water => DG(21:0/i-16:0/0:0) + Phosphate; catalysed by Phosphatidate phosphatase
5. DG(21:0/i-16:0/0:0) + Isopentadecanoyl-CoA => TG(21:0/i-16:0/i-15:0) + Coenzyme A; catalysed by Diacylglycerol O-acyltransferase

Proteins
Glycerol-3-phosphate dehydrogenase [NAD(+)], cytoplasmic (GPD1, Q5EA88)

Metabolites
Coenzyme A; DG(21:0/i-16:0/0:0); Dihydroxyacetone phosphate; Glycerol 3-phosphate; Heneicosanoyl-CoA; Hydrogen Ion; Isohexadecanoyl-CoA; Isopentadecanoyl-CoA; LysoPA(21:0/0:0); NAD; NADH; PA(21:0/i-16:0); Phosphate; TG(21:0/i-16:0/i-15:0); Water

Summary
A triglyceride (TG, triacylglycerol, TAG, or triacylglyceride) is an ester derived from glycerol and three fatty acids. Triglycerides are the main constituents of body fat in humans and other animals, as well as vegetable fat. They are also present in the blood to enable the bidirectional transference of adipose fat and blood glucose from the liver, and are a major component of human skin oils. (Wikipedia) De novo biosynthesis of triglycerides is also known as the phosphatidic acid pathway, and it is mainly associated with the liver and adipose tissue. All membrane-localized enzymes are coloured dark green in the image. First, dihydroxyacetone phosphate (or glycerone phosphate) from glycolysis is used by the cytosolic enzyme glycerol-3-phosphate dehydrogenase [NAD(+)] to synthesize sn-glycerol 3-phosphate. Second, the mitochondrial outer membrane enzyme glycerol-3-phosphate acyltransferase esterifies an acyl-group to the sn-1 position of sn-glycerol 3-phosphate to form 1-acyl-sn-glycerol 3-phosphate (lysophosphatidic acid or LPA). The next three steps are localized to the endoplasmic reticulum membrane. The enzyme 1-acyl-sn-glycerol-3-phosphate acyltransferase converts LPA into phosphatidic acid (1,2-diacyl-sn-glycerol 3-phosphate) by esterifying an acyl-group to the sn-2 position of the glycerol backbone. Next, magnesium-dependent phosphatidate phosphatase catalyzes the conversion of phosphatidic acid into diacylglycerol. Last, the enzyme diacylglycerol O-acyltransferase synthesizes triacylglycerol from diacylglycerol and a fatty acyl-CoA.